One subsystem of Gut microbiome atlas model msp_1331, a genome-scale metabolic model of Hafnia paralvei (metagenomic species pangenome msp_1331): 15 reactions.
The model file names no subsystems; reactions are grouped by the subsystem or pathway that their identifiers have in BiGG, VMH, KEGG or MetaCyc, so a group may be only a fragment of its pathway.

reaction | equation | compartment | EC | gene rule | PMID
L-Tyrosine:2-oxoglutarate aminotransferase | 2-Oxoglutarate + L-Tyrosine ⇌ L-Glutamate + p-hydroxyphenylpyruvate | cytosol | 2.6.1.1, 2.6.1.1, 2.6.1.9, 2.6.1.5, 2.6.1.57, 2.6.1.9 | - | -
Chorismate hydroxymutase | Chorismate ⇌ Isochorismate | cytosol | 5.4.4.2, 5.4.99.6 | - | -
2-succinyl-5-enolpyruvyl-6-hydroxy-3-cyclohexene-1-carboxylate | 2-Oxoglutarate + H+ + Isochorismate → CO2 + 2-Succinyl-5-enolpyruvyl-6-hydroxy-3-cyclohexene-1-carboxylate | cytosol | 2.2.1.9 | - | -
O-succinylbenzoate-CoA synthase | SHCHC → H2O + Succinylbenzoate | cytosol | 4.2.1.-, 4.2.1.113 | - | -
O-Succinylbenzoate:CoA ligase (AMP-forming) | ATP + CoA + H+ + Succinylbenzoate → PPi + AMP + Succinylbenzoyl-CoA | cytosol | 6.2.1.26 | - | -
rxn05024 | H+ + Succinylbenzoyl-CoA → H2O + 1,4-Dihydroxy-2-naphthoyl-CoA | cytosol | 4.1.3.36 | - | -
rxn05023 | H2O + 1,4-Dihydroxy-2-naphthoyl-CoA → CoA + H+ + 1-4-Dihydroxy-2-naphthoate | cytosol | 3.1.2.- | - | -
rxn04673 | 1-4-Dihydroxy-2-naphthoate + Phytyl diphosphate → CO2 + PPi + H+ + Demethylphylloquinone | cytosol | 2.5.1.- | - | -
rxn04674 | S-Adenosyl-L-methionine + Demethylphylloquinone → S-Adenosyl-homocysteine + H+ + Vitamin K1 | cytosol | 2.1.1.- | - | -
3-demethylubiquinone-9 3-o-methyltransferase | S-Adenosyl-L-methionine + 2-Octaprenyl-3-methyl-5-hydroxy-6-methoxy-1,4-benzoquinone ⇌ S-Adenosyl-homocysteine + Ubiquinone-8 | cytosol | 2.1.1.64 | - | -
S-adenosyl-L-methionine:3-polyprenylcatechol 1-O-methyltransferase | S-Adenosyl-L-methionine + 3-Polyprenylcatechol ⇌ S-Adenosyl-homocysteine + 2-Polyprenyl-6-methoxyphenol | cytosol | 2.1.1.- | - | -
2-octaprenyl-6-hydroxyphenol methylase | S-Adenosyl-L-methionine + 2-Octaprenyl-6-hydroxyphenol → S-Adenosyl-homocysteine + H+ + 2-Octaprenyl-6-methoxyphenol | cytosol | 2.1.1.64 | - | -
rxn03397 | S-Adenosyl-L-methionine + 2-Octaprenyl-6-methoxy-1,4-benzoquinone → S-Adenosyl-homocysteine + H+ + 2-Octaprenyl-3-methyl-6-methoxy-1,4-benzoquinone | cytosol | 2.1.1.- | - | -
s-adenosylmethione:2-demethylmenaquinol methyltransferase | S-Adenosyl-L-methionine + H+ + 2dmmq7 → S-Adenosyl-homocysteine + mql7 | cytosol | 2.1.1.- | - | -
rxn07332 | S-Adenosyl-L-methionine + 2-Methyl-6-phytylquinol → S-Adenosyl-homocysteine + H+ + 2,3-Dimethyl-5-phytylquinol | cytosol | 2.1.1.-, 2.1.1.295 | - | -

Subsystem: Ubiquinone and other terpenoid-quinone biosynthesis